Lactobacillus delbrueckii subsp. jakobsenii ZN7a-9 = DSM 26046 (Tjmoutinho/Lactobacillus): Pyruvate metabolism
Organism: Lactobacillus delbrueckii subsp. jakobsenii
8 reactions and 15 genes.
The model file names no subsystems; reactions are grouped by the subsystem or pathway that their identifiers have in BiGG, VMH, KEGG or MetaCyc, so a group may be only a fragment of its pathway.

- 2 Cytochrome c3+ + D-Lactate <-> Pyruvate + 2 H+ + 2 Cytochrome c2+ in the cytosol. (R)-Lactate:ferricytochrome-c 2-oxidoreductase (EC 1.1.2.4), encoded by 1217420_._5_._peg_._108 or 1217420_._5_._peg_._1656 or 1217420_._5_._peg_._754 or 1217420_._5_._peg_._817.
- O2 + Phosphate + Pyruvate + H+ -> CO2 + H2O2 + Acetylphosphate in the cytosol. Pyruvate:oxygen 2-oxidoreductase (phosphorylating) (EC 1.2.3.3), encoded by 1217420_._5_._peg_._1077 or 1217420_._5_._peg_._1308 or 1217420_._5_._peg_._1558 or 1217420_._5_._peg_._174 or 1217420_._5_._peg_._800.
- PPi + Acetate <-> Phosphate + Acetylphosphate in the cytosol. diphosphate:acetate phosphotransferase (EC 2.7.2.12), encoded by 1217420_._5_._peg_._1280.
- H2O + ATP + Pyruvate -> Phosphate + AMP + Phosphoenolpyruvate + 3 H+ in the cytosol. ATP:pyruvate,water phosphotransferase (EC 2.7.9.2), encoded by 1217420_._5_._peg_._1075.
- Phosphate + Oxaloacetate + H+ <-> H2O + CO2 + Phosphoenolpyruvate in the cytosol. phosphate:oxaloacetate carboxy-lyase (adding phosphate;phosphoenolpyruvate-forming) (EC 4.1.1.31), encoded by 1217420_._5_._peg_._652.
- NAD + D-Lactate <-> NADH + Pyruvate + H+ in the cytosol. (R)-Lactate:NAD+ oxidoreductase (EC 1.1.1.28), encoded by (1217420_._5_._peg_._108 or 1217420_._5_._peg_._1656 or 1217420_._5_._peg_._754 or 1217420_._5_._peg_._817) or (1217420_._5_._peg_._108 or 1217420_._5_._peg_._1656 or 1217420_._5_._peg_._754 or 1217420_._5_._peg_._817).
- 2 Cytochrome c3+ + L-Lactate <-> Pyruvate + 2 H+ + 2 Cytochrome c2+ in the cytosol. (S)-Lactate:ferricytochrome-c 2-oxidoreductase (EC 1.1.2.3), encoded by 1217420_._5_._peg_._104 or 1217420_._5_._peg_._1122.
- Oxaloacetate + H+ -> CO2 + Pyruvate in the cytosol. oxaloacetate carboxy-lyase (pyruvate-forming) (EC 1.1.1.38, 1.1.1.40, 4.1.1.112), encoded by 1217420_._5_._peg_._446.

Genes: 1217420_._5_._peg_._1077, 1217420_._5_._peg_._1308, 1217420_._5_._peg_._1558, 1217420_._5_._peg_._174, 1217420_._5_._peg_._800, 1217420_._5_._peg_._108, 1217420_._5_._peg_._1656, 1217420_._5_._peg_._754, 1217420_._5_._peg_._817, 1217420_._5_._peg_._1075, 1217420_._5_._peg_._652, 1217420_._5_._peg_._446, 1217420_._5_._peg_._104, 1217420_._5_._peg_._1122, 1217420_._5_._peg_._1280